LF82 (PaulineGHG/aucomana): thiamine salvage IV (yeast)
Organism: an organism or community that the file does not name
4 reactions and 5 genes.

- ATP + 4-amino-2-methyl-5-pyrimidinemethanol → H+ + ADP + 4-amino-2-methyl-5-(phosphooxymethyl)pyrimidine in the cytosol. ATP:4-amino-5-hydroxymethyl-2-methylpyrimidine 5-phosphotransferase, encoded by (LF82_1609) or (LF82_2247).
- 4-amino-2-methyl-5-(phosphooxymethyl)pyrimidine + ATP → 4-amino-2-methyl-5-(diphosphooxymethyl)pyrimidine + ADP in the cytosol. Phosphomethylpyrimidine kinase, encoded by LF82_2247.
- 4-methyl-5-(2-phosphooxyethyl)thiazole + 4-amino-2-methyl-5-(diphosphooxymethyl)pyrimidine + H+ → thiamine phosphate + diphosphate in the cytosol. Thiamine-phosphate pyrophosphorylase, encoded by LF82_2248.
- ATP + 5-(2-hydroxyethyl)-4-methylthiazole → H+ + ADP + 4-methyl-5-(2-phosphooxyethyl)thiazole in the cytosol. hydroxyethylthiazole kinase, encoded by (LF82_2255) or (LF82_2538).